D-Glutamine and D-glutamate metabolism in Bifidobacterium bifidum PRL2010
Subsystem of KBase model GCF_000165905.1, a genome-scale metabolic model of Bifidobacterium bifidum PRL2010. It holds 3 reactions and 3 genes.
The model file names no subsystems; reactions are grouped by the subsystem or pathway that their identifiers have in BiGG, VMH, KEGG or MetaCyc, so a group may be only a fragment of its pathway.

1. UDP-N-acetylmuramate:L-alanine ligase (ADP-forming) (rxn02286_c0), EC 6.3.2.8
   ATP + L-Alanine + UDP-MurNAc → ADP + Phosphate + H+ + UDP-N-acetylmuramoyl-L-alanine  (cytosol)
   Genes: BBPR_0557

2. UDP-N-acetylmuramoyl-L-alanine:D-glutamate ligase(ADP-forming) (rxn02008_c0), EC 6.3.2.9
   ATP + D-Glutamate + UDP-N-acetylmuramoyl-L-alanine → ADP + Phosphate + H+ + UDP-N-acetylmuramoyl-L-alanyl-D-glutamate  (cytosol)
   Genes: BBPR_0554

3. glutamate racemase (rxn00193_c0), EC 5.1.1.3
   L-Glutamate ⇌ D-Glutamate  (cytosol)
   Genes: BBPR_0465